One subsystem of Eremothecium_SEED_model (BioSystemsUM/merlinv4_paper), a genome-scale metabolic model of Toxoplasma gondii ME49: 6 reactions and 5 genes.
The model file names no subsystems; reactions are grouped by the subsystem or pathway that their identifiers have in BiGG, VMH, KEGG or MetaCyc, so a group may be only a fragment of its pathway.

- NADP + 5-10-Methylenetetrahydrofolate <-> NADPH + 5-10-Methenyltetrahydrofolate in the cytosol_0. 5,10-methylenetetrahydrofolate:NADP+ oxidoreductase (EC 1.5.1.5), encoded by TGME49_257625 and TGME49_257625.
- H2O + 5-10-Methenyltetrahydrofolate <-> H+ + 10-Formyltetrahydrofolate in the cytosol_0. 5,10-Methenyltetrahydrofolate 5-hydrolase(decyclizing) (EC 3.5.4.9), encoded by TGME49_257625 and TGME49_257625.
- L-Glutamate + 5-Formyltetrahydrofolate <-> H+ + Tetrahydrofolate + N-Formyl-L-glutamate in the cytosol_0. 5-Formyltetrahydrofolate:L-glutamate N-formiminotransferase (EC 2.1.2.5), encoded by TGME49_231770 or TGME49_235640 or TUBA1 [TGME49_316400].
- ATP + 5-Formyltetrahydrofolate -> ADP + Phosphate + 5-10-Methenyltetrahydrofolate in the cytosol_0. 5-Formyltetrahydrofolate cyclo-ligase (ADP-forming) (EC 6.3.3.2), encoded by TGME49_208090.
- 5-10-Methylenetetrahydrofolate + NADPH + H+ -> 5-Methyltetrahydrofolate + NADP in the cytosol_0. 5-methyltetrahydrofolate:NADP+ oxidoreductase (EC 1.5.1.20), encoded by unknown gene.
- NADPH + H+ + Folate -> Dihydrofolate + NADP in the cytosol_0. Dihydrofolate:NADP+ oxidoreductase (EC 1.5.1.3), encoded by unknown gene.

Subsystem: One carbon pool by folate